Sulfur relay system - Helicobacter pylori J99
KEGG pathway hpj04122
Organism: Helicobacter pylori J99 (Prokaryotes > Bacteria > Campylobacterota > Helicobacter)
Genes are placed on KEGG's reference pathway by orthology. The organism may not use every step.
Class: Genetic Information Processing > Folding, sorting and degradation

Ubiquitin and ubiquitin-like proteins (Ubls) are signalling messengers that control many cellular functions, such as cell proliferation, apoptosis, and DNA repair. It is suggested that Ub-protein modification evolved from prokaryotic sulfurtransfer systems. Molybdenum cofactor (Moco) and thiamin are sulfur-containing cofactors whose biosynthesis includes a key sulfur transfer step that uses unique sulfur carrier proteins, MoaD and ThiS. Ubiquitin, MoaD, and ThiS are all structurally related proteins whose C-termini are activated through adenylation by homologous E1-like enzymes. s2T biosynthesis may share similar chemistry with Moco and thiamin synthesis. In Saccharomyces cerevisiae, Urm1 and Uba4 function as part of a ubl protein conjugation system, though they have sequence homology to bacterial sulfur-transfer enzymes and the ability to function in sulfur transfer.

Interactions and regulation (reference wiring, genes placed by orthology):
* moaD activates moaE.

Genes:
* jhp_0206: putative AMINOTRANSFERASE [K04487; EC 2.8.1.7]
* jhp_0011: putative [K00566; EC 2.8.1.13]
* trmU (jhp_1254): putative TRNA (5-METHYLAMINOMETHYL-2-THIOURIDYLATE)-METHYLTRANSFERASE [K00566; EC 2.8.1.13]
* moaE (jhp_0736): MOLYBDOPTERIN CONVERTING FACTOR, SUBUNIT 2 [K03635; EC 2.8.1.12]
* moaA (jhp_0705): MOLYBDOPTERIN COFACTOR BIOSYNTHETIC PROTEIN [K03639; EC 4.1.99.22]
* moaD (jhp_0737): putative MOLYBDOPTERIN CONVERTING FACTOR, SUBUNIT 1 [K03636]
* moaC (jhp_0734): MOLYBDENUM COFACTOR BIOSYNTHESIS PROTEIN C [K03637; EC 4.6.1.17]
* mog (jhp_0735): MOLYBDOPTERIN BIOSYNTHESIS PROTEIN [K03831; EC 2.7.7.75]
